AGORA2 Campylobacter jejuni subsp jejuni xy259: Cell wall biosynthesis
Organism: Campylobacter jejuni subsp jejuni xy259
24 reactions and 31 genes.

reaction | equation | compartment | EC | gene rule | PMID
R07384 | CMP + 2 proton + Plasmenylethanolamine ⇌ 1-Alkenyl-2-acylglycerol + CDP-ethanolamine(1-) | cytosol | - | WP_002858494.1 or CJMHH1_RS01495 | -
Ethanolamine ammonia-lyase | Ethanolamine → Acetaldehyde + Ammonium | cytosol | 4.3.1.7 | WP_002858787.1 or WP_002852998.1 or WP_002857989.1 or CJMHH1_RS05280 or CJMHH1_RS08000 | -
glucosamine-1-phosphate N-acetyltransferase | Acetyl-CoA + D-Glucosamine 1-phosphate → N-Acetyl-D-glucosamine 1-phosphate + Coenzyme A + proton | cytosol | 2.3.1.157 | CJMHH1_RS03730 and CJMHH1_RS03730 | -
glutamine synthetase (uaaAgld) | ATP + Ammonium + Undecaprenyl-diphospho-N-acetylmuramoyl-(N-acetylglucosamine)-L-alanyl-D-glutamyl-L-lysyl-D-alanyl-D-alanine → ADP + proton + hydrogenphosphate + Undecaprenyl-diphospho-N-acetylmuramoyl-(N-acetylglucosamine)-L-alanyl-D-glutaminyl-L-lysyl-D-alanyl-D-alanine | cytosol | 6.3.1.2 | CJMHH1_RS04840 | -
Hexadecanoyl(palmitoyl)-glycerol-3-phosphate O-acyltransferase | Glycerol 3-phosphate + fa6coa,Iso-C16:0 CoA Isohexadecanoyl-CoA ⇌ 1-hexadecanoyl-sn-glycerol 3-phosphate + Coenzyme A | cytosol | - | WP_002854681.1 or (CJMHH1_RS06715 and CJMHH1_RS06855) | -
phosphoglucosamine mutase | D-Glucosamine 1-phosphate ⇌ D-Glucosamine 6-phosphate | cytosol | 5.4.2.10 | WP_002854369.1 or CJMHH1_RS08060 or CJMHH1_RS06870 | -
Stearoyl-glycerol-3-phosphate O-acyltransferase | Glycerol 3-phosphate + Stearoyl-CoA (n-C18:0CoA) → 1-octadecanoyl-sn-glycerol 3-phosphate + Coenzyme A | cytosol | - | WP_002854681.1 or (CJMHH1_RS06715 and CJMHH1_RS06855) | -
Tetradecanoyl-CoA(myristoyl)-glycerol-3-phosphate O-acyltransferase | Glycerol 3-phosphate + Tetradecanoyl-CoA (n-C14:0CoA) ⇌ 1-tetradecanoyl-sn-glycerol 3-phosphate + Coenzyme A | cytosol | - | WP_002854681.1 or (CJMHH1_RS06855 and CJMHH1_RS06715) | -
DTDP-4-Dehydrorhamnose 3, 5-Epimerase | dTDP-4-dehydro-6-deoxy-alpha-D-glucose(2-) → dTDP-4-dehydro-6-deoxy-L-mannose(2-) | cytosol | 5.1.3.13 | CJMHH1_RS03915 or WP_002858190.1 | -
UDP-N-acetylenolpyruvoylglucosamine reductase | proton + Nicotinamide adenine dinucleotide phosphate - reduced + UDP-N-acetyl-3-O-(1-carboxyvinyl)-D-glucosamine → Nicotinamide adenine dinucleotide phosphate + UDP-N-acetylmuramate | cytosol | 1.1.1.158 | WP_002858257.1 or CJMHH1_RS00230 | -
UDP-N-acetylmuramoyl-L-alanine synthetase | L-alanine + ATP + UDP-N-acetylmuramate → ADP + proton + hydrogenphosphate + UDP-N-acetylmuramoyl-L-alanine | cytosol | 6.3.2.8 | CJMHH1_RS05750 | -
UDP-N-acetylmuramoyl-L-alanyl-D-glutamate synthetase | ATP + D-Glutamate + UDP-N-acetylmuramoyl-L-alanine → ADP + proton + hydrogenphosphate + UDP-N-acetylmuramoyl-L-alanyl-D-glutamate | cytosol | 6.3.2.9 | WP_002858617.1 or CJMHH1_RS01500 | -
UDP-N-acetylmuramoyl-L-alanyl-D-glutamate:L-lysine ligase | ATP + L-lysine + UDP-N-acetylmuramoyl-L-alanyl-D-glutamate ⇌ ADP + proton + hydrogenphosphate + UDP-N-acetylmuramoyl-L-alanyl-alpha-D-glutamyl-L-lysine | cytosol | - | CJMHH1_RS08470 or WP_002875342.1 | -
UDP-N-acetylmuramoyl-L-alanyl-D-glutamyl-meso-2,6-diaminopimelate synthetase | meso-2,6-Diaminoheptanedioate + ATP + UDP-N-acetylmuramoyl-L-alanyl-D-glutamate → ADP + proton + hydrogenphosphate + UDP-N-acetylmuramoyl-L-alanyl-D-gamma-glutamyl-meso-2,6-diaminopimelate | cytosol | 6.3.2.13 | CJMHH1_RS00425 | -
UDP-N-acetylmuramoyl-L-alanyl-D-glutamyl-meso-2,6-diaminopimeloyl-D-alanyl-D-alanine synthetase | D-Alanyl-D-alanine + ATP + UDP-N-acetylmuramoyl-L-alanyl-D-gamma-glutamyl-meso-2,6-diaminopimelate → ADP + proton + hydrogenphosphate + UDP-N-acetylmuramoyl-L-alanyl-D-glutamyl-meso-2,6-diaminopimeloyl-D-alanyl-D-alanine | cytosol | 6.3.2.15 | - | -
phospho-N-acetylmuramoyl-pentapeptide-transferase (meso-2,6-diaminopimelate) | Undecaprenyl phosphate + UDP-N-acetylmuramoyl-L-alanyl-D-glutamyl-meso-2,6-diaminopimeloyl-D-alanyl-D-alanine → Undecaprenyl-diphospho-N-acetylmuramoyl-L-alanyl-D-glutamyl-meso-2,6-diaminopimeloyl-D-alanyl-D-alanine + UMP | cytosol | 2.7.8.13 | WP_002858494.1 or CJMHH1_RS01495 | -
UDP-N-acetylglucosamine-N-acetylmuramyl-(pentapeptide)pyrophosphoryl-undecaprenol N-acetylglucosamine transferase | UDP-N-acetyl-alpha-D-glucosamine(2-) + Undecaprenyl-diphospho-N-acetylmuramoyl-L-alanyl-D-glutamyl-meso-2,6-diaminopimeloyl-D-alanyl-D-alanine → proton + Undecaprenyl-diphospho-N-acetylmuramoyl-(N-acetylglucosamine)-L-ala-D-glu-meso-2,6-diaminopimeloyl-D-ala-D-ala + UDP | cytosol | 2.4.1.227 | CJMHH1_RS05675 or WP_002856115.1 | -
glutamine synthetase (uaagmda) | ATP + Ammonium + Undecaprenyl-diphospho-N-acetylmuramoyl-(N-acetylglucosamine)-L-ala-D-glu-meso-2,6-diaminopimeloyl-D-ala-D-ala → ADP + proton + hydrogenphosphate + Undecaprenyl-diphospho-N-acetylmuramoyl-(N-acetylglucosamine)-L-alanyl-D-glutaminyl-meso-2,6-diaminopimeloyl-D-alanyl-D-alanine | cytosol | 6.3.1.2 | CJMHH1_RS04840 | -
Peptidoglycan subunit synthesis | Peptidoglycan polymer (n-1 subunits) + proton + Undecaprenyl-diphospho-N-acetylmuramoyl-(N-acetylglucosamine)-L-ala-D-glu-meso-2,6-diaminopimeloyl-D-ala-D-ala → Peptidoglycan polymer (n subunits) + Carbon dioxide + Undecaprenyl diphosphate | cytosol | - | CJMHH1_RS02065 | -
undecaprenyl-diphosphatase | Water + Undecaprenyl diphosphate → proton + hydrogenphosphate + Undecaprenyl phosphate | cytosol | 3.6.1.27 | WP_002836742.1 or CJMHH1_RS03200 | -
phospho-N-acetylmuramoyl-pentapeptide-transferase (gamma-glutamate) | UDP-N-acetylmuramoyl-L-alanyl-gamma-D-glutamyl-L-lysyl-D-alanyl-D-alanine + Undecaprenyl phosphate → Undecaprenyl-diphospho-N-acetylmuramoyl-L-alanyl-gamma-D-glutamyl-L-lysyl-D-alanyl-D-alanine + UMP | cytosol | 2.7.8.13 | CJMHH1_RS01495 or WP_002858494.1 | -
UDP-N-acetylglucosamine-N-acetylmuramyl-(pentapeptide)pyrophosphoryl-undecaprenol N-acetylglucosamine transferase | Undecaprenyl-diphospho-N-acetylmuramoyl-L-alanyl-gamma-D-glutamyl-L-lysyl-D-alanyl-D-alanine + UDP-N-acetyl-alpha-D-glucosamine(2-) → proton + Undecaprenyl-diphospho-N-acetylmuramoyl-(N-acetylglucosamine)-L-alanyl-gamma-D-glutamyl-L-lysyl-D-alanyl-D-alanine + UDP | cytosol | 2.4.1.227 | CJMHH1_RS05675 or WP_002856115.1 | -
glutamine synthetase (uaaGgla) | ATP + Ammonium + Undecaprenyl-diphospho-N-acetylmuramoyl-(N-acetylglucosamine)-L-alanyl-gamma-D-glutamyl-L-lysyl-D-alanyl-D-alanine → ADP + proton + hydrogenphosphate + Undecaprenyl-diphospho-N-acetylmuramoyl-(N-acetylglucosamine)-L-alanyl-D-isoglutaminyl-L-lysyl-D-alanyl-D-alanine | cytosol | 6.3.1.2 | CJMHH1_RS04840 | -
Undecaprenyl diphosphate synthase | Farnesyl diphosphate + 8 Isopentenyl diphosphate → 8 Diphosphate + Undecaprenyl diphosphate | cytosol | 2.5.1.31 | CJMHH1_RS03715 | -